Ribosome - Helicobacter pylori BM012S
KEGG pathway hez03010
Organism: Helicobacter pylori BM012S (Prokaryotes > Bacteria > Campylobacterota > Helicobacter)
Derived from the reference map by orthology, which does not show that the pathway is active here.
Class: Genetic Information Processing > Translation

[Genes]
U064_1372: SSU ribosomal protein S1p [K02945]
U064_1580: SSU ribosomal protein S2p (SAe) [K02967]
U064_0297: SSU ribosomal protein S3p (S3e) [K02982]
U064_0315: SSU ribosomal protein S4p (S9e) [K02986]
U064_0308: SSU ribosomal protein S5p (S2e) [K02988]
U064_0361: SSU ribosomal protein S6p [K02990]
U064_0157: SSU ribosomal protein S7p (S5e) [K02992]
U064_0305: SSU ribosomal protein S8p (S15Ae) [K02994]
U064_0427: SSU ribosomal protein S9p (S16e) [K02996]
U064_0290: SSU ribosomal protein S10p (S20e) [K02946]
U064_0314: SSU ribosomal protein S11p (S14e) [K02948]
U064_0156: SSU ribosomal protein S12p (S23e) [K02950]
U064_0313: SSU ribosomal protein S13p (S18e) [K02952]
U064_0304: SSU ribosomal protein S14p (S29e) [K02954]
U064_1249: SSU ribosomal protein S15p (S13e) [K02956]
U064_0201: SSU ribosomal protein S16p [K02959]
U064_0300: SSU ribosomal protein S17p (S11e) [K02961]
U064_0363: SSU ribosomal protein S18p [K02963]
U064_0295: SSU ribosomal protein S19p (S15e) [K02965]
U064_0421: SSU ribosomal protein S20p [K02968]
U064_0872: SSU ribosomal protein S21p [K02970]
U064_0152: LSU ribosomal protein L1p (L10Ae) [K02863]
U064_0294: LSU ribosomal protein L2p (L8e) [K02886]
U064_0291: LSU ribosomal protein L3p (L3e) [K02906]
U064_0292: LSU ribosomal protein L4p (L1e) [K02926]
U064_0303: LSU ribosomal protein L5p (L11e) [K02931]
U064_0306: LSU ribosomal protein L6p (L9e) [K02933]
U064_0154: LSU ribosomal protein L7/L12 (P1/P2) [K02935]
U064_0825: LSU ribosomal protein L9p [K02939]
U064_0153: LSU ribosomal protein L10p (P0) [K02864]
U064_0151: LSU ribosomal protein L11p (L12e) [K02867]
U064_0428: LSU ribosomal protein L13p (L13Ae) [K02871]
U064_0301: LSU ribosomal protein L14p (L23e) [K02874]
U064_0309: LSU ribosomal protein L15p (L27Ae) [K02876]
U064_0298: LSU ribosomal protein L16p (L10e) [K02878]
U064_0317: LSU ribosomal protein L17p [K02879]
U064_0307: LSU ribosomal protein L18p (L5e) [K02881]
U064_0205: LSU ribosomal protein L19p [K02884]
U064_0468: LSU ribosomal protein L20p [K02887]
U064_0637: LSU ribosomal protein L21p [K02888]
U064_0296: LSU ribosomal protein L22p (L17e) [K02890]
U064_0293: LSU ribosomal protein L23p (L23Ae) [K02892]
U064_0302: LSU ribosomal protein L24p (L26e) [K02895]
U064_1522: LSU ribosomal protein L25p [K02897]
U064_0638: LSU ribosomal protein L27p [K02899]
U064_0802: LSU ribosomal protein L28p [K02902]
U064_0299: LSU ribosomal protein L29p (L35e) [K02904]
U064_0862: LSU ribosomal protein L31p [K02909]
U064_0541: LSU ribosomal protein L32p [K02911]
U064_0147: LSU ribosomal protein L33p [K02913]
U064_1473: LSU ribosomal protein L34p [K02914]
U064_0467: LSU ribosomal protein L35p [K02916]
U064_0207: 16S ribosomal RNA [K01977]
U064_1465: 16S ribosomal RNA [K01977]
U064_0092: 23S ribosomal RNA [K01980]
U064_1342: 23S ribosomal RNA [K01980]
U064_1635: 5S ribosomal RNA [K01985]
U064_1639: 5S ribosomal RNA [K01985]
U064_1637: 5S ribosomal RNA [K01985]
